Lactobacillus crispatus strain C037 (Tjmoutinho/Lactobacillus), a genome-scale metabolic model of Lactobacillus crispatus: subsystems with one or two reactions
The model file names no subsystems; reactions are grouped by the subsystem or pathway that their identifiers have in BiGG, VMH, KEGG or MetaCyc, so a group may be only a fragment of its pathway.

Limonene and pinene degradation
1. trans-2-Methyl-5-isopropylhexa-2,5-dienal dehydrogenase (rxn04271_c), EC 1.2.1.-
   H2O + NAD + trans-2-Methyl-5-isopropylhexa-2,5-dienal <-> NADH + 2 H+ + trans-2-Methyl-5-isopropylhexa-2,5-dienoic acid  (cytosol)
   Genes: 47770__SBML_DOT*SBML_DOT__peg_._1140
2. cis-2-Methyl-5-isopropylhexa-2,5-dienal dehydrogenase (rxn04270_c), EC 1.2.1.-
   H2O + NAD + cis-2-Methyl-5-isopropylhexa-2,5-dienal <-> NADH + 2 H+ + cis-2-Methyl-5-isopropylhexa-2,5-dienoic acid  (cytosol)
   Genes: 47770__SBML_DOT*SBML_DOT__peg_._1140

S-adenosyl-L-methionine cycle I
1. S-ribosylhomocysteine lyase (rxn05958_c), EC 4.4.1.21
   S-Ribosylhomocysteine -> Homocysteine + 4-5-dihydroxy-2-3-pentanedione  (cytosol)
   Genes: 47770__SBML_DOT*SBML_DOT__peg_._152

Methane metabolism
1. ATP:D-fructose-6-phosphate 1-phosphotransferase (rxn00545_c), EC 2.7.1.11
   ATP + D-fructose-6-phosphate <-> ADP + H+ + D-fructose-1,6-bisphosphate  (cytosol)
   Genes: 47770__SBML_DOT*SBML_DOT__peg_._510 or (47770__SBML_DOT*SBML_DOT__peg_._645 or 47770__SBML_DOT*SBML_DOT__peg_._646)
2. D-fructose-1,6-bisphosphate D-glyceraldehyde-3-phosphate-lyase (glycerone-phosphate-forming) (rxn00786_c), EC 4.1.2.13
   D-fructose-1,6-bisphosphate <-> Glycerone-phosphate + Glyceraldehyde3-phosphate  (cytosol)
   Genes: 47770__SBML_DOT*SBML_DOT__peg_._1095

Citrate cycle (TCA cycle)
1. acetyl-CoA:oxaloacetate C-acetyltransferase [(pro-S)-carboxymethyl-forming, ADP-phosphorylating] (rxn00257_c), EC 2.3.3.8
   ATP + CoA + Citrate <-> ADP + Phosphate + Acetyl-CoA + Oxaloacetate  (cytosol)
   Genes: 47770__SBML_DOT*SBML_DOT__peg_._1792
2. (S)-malate hydro-lyase (fumarate-forming) (rxn00799_c), EC 4.2.1.2
   L-Malate <-> H2O + Fumarate  (cytosol)
   Genes: 47770__SBML_DOT*SBML_DOT__peg_._1904

homospermidine biosynthesis
1. Spermidine:putrescine 4-aminobutyltransferase (propane-1,3-diamine-forming) (rxn01405_c), EC 2.5.1.44, 2.5.1.45
   Putrescine + Spermidine <-> 1,3-Propanediamine + Homospermidine  (cytosol)
   Genes: 47770__SBML_DOT*SBML_DOT__peg_._1650

(aminomethyl)phosphonate degradation
1. diphosphate phosphohydrolase (rxn00001_c), EC 3.6.1.1
   H2O + PPi -> 2 Phosphate + H+  (cytosol)
   Genes: 47770__SBML_DOT*SBML_DOT__peg_._610

Tropane, piperidine and pyridine alkaloid biosynthesis
1. Putrescine:putrescine 4-aminobutyltransferase (ammonia-forming) (rxn00015_c), EC 2.5.1.44
   2 Putrescine <-> NH3 + Homospermidine  (cytosol)
   Genes: 47770__SBML_DOT*SBML_DOT__peg_._1650

beta-Alanine metabolism
1. N-Acetyl-beta-alanine amidohydrolase (rxn00658_c), EC 3.5.1.21
   H2O + N-Acetyl-beta-alanine <-> Acetate + beta-Alanine  (cytosol)
   Genes: 47770__SBML_DOT*SBML_DOT__peg_._585 or 47770__SBML_DOT*SBML_DOT__peg_._82

Phosphonate and phosphinate metabolism
1. CTP:ethanolamine-phosphate cytidylyltransferase (rxn02961_c), EC 2.7.7.14
   CTP + Ciliatine <-> PPi + H+ + CMPciliatine  (cytosol)
   Genes: 47770__SBML_DOT*SBML_DOT__peg_._1590

Taurine and hypotaurine metabolism
1. ATP:acetate phosphotransferase (rxn00225_c), EC 2.7.2.1, 2.7.2.15
   ATP + Acetate <-> ADP + Acetylphosphate  (cytosol)
   Genes: 47770__SBML_DOT*SBML_DOT__peg_._1185 or 47770__SBML_DOT*SBML_DOT__peg_._1626 or 47770__SBML_DOT*SBML_DOT__peg_._1627 or 47770__SBML_DOT*SBML_DOT__peg_._435
2. acetyl-CoA:phosphate acetyltransferase (rxn00173_c), EC 2.3.1.8
   Phosphate + Acetyl-CoA <-> CoA + Acetylphosphate  (cytosol)
   Genes: 47770__SBML_DOT*SBML_DOT__peg_._403

pyruvate fermentation to opines
1. N-(D-1-carboxyethyl)-beta-alanine:NAD+ oxidoreductase (beta-alanine-forming) (rxn00655_c), EC 1.5.1.26
   H2O + NAD + beta-Alanopine <-> NADH + Pyruvate + H+ + beta-Alanine  (cytosol)
   Genes: 47770__SBML_DOT*SBML_DOT__peg_._1918

Phenylalanine metabolism
1. acetaldehyde:NAD+ oxidoreductase (CoA-acetylating) (rxn00171_c), EC 1.2.1.10
   NAD + CoA + Acetaldehyde <-> NADH + Acetyl-CoA + H+  (cytosol)
   Genes: 47770__SBML_DOT*SBML_DOT__peg_._33 or 47770__SBML_DOT*SBML_DOT__peg_._34
2. L-phenylalanine carboxy-lyase (phenylethylamine-forming) (rxn00497_c), EC 4.1.1.28, 4.1.1.53
   L-Phenylalanine + H+ -> CO2 + Phenethylamine  (cytosol)
   Genes: 47770__SBML_DOT*SBML_DOT__peg_._655

Fatty Acid Degradation
1. Acetyl-CoA:acetyl-CoA C-acetyltransferase (rxn00178_c), EC 2.3.1.9
   2 Acetyl-CoA <-> CoA + Acetoacetyl-CoA  (cytosol)
   Genes: 47770__SBML_DOT*SBML_DOT__peg_._1074 or 47770__SBML_DOT*SBML_DOT__peg_._1074
2. primary_alcohol:NAD+ oxidoreductase (rxn05871_c), EC 1.1.1.1, 1.1.1.71
   NAD + 1-Alcohol <-> NADH + H+ + RCHO  (cytosol)
   Genes: 47770__SBML_DOT*SBML_DOT__peg_._1057 or 47770__SBML_DOT*SBML_DOT__peg_._33 or 47770__SBML_DOT*SBML_DOT__peg_._34

L-proline biosynthesis II (from arginine)
1. L-Citrulline N5-carbamoyldihydrolase (rxn00465_c), EC 3.5.1.20
   H2O + 2 H+ + Citrulline <-> CO2 + NH3 + Ornithine  (cytosol)
   Genes: 47770__SBML_DOT*SBML_DOT__peg_._1905 or 47770__SBML_DOT*SBML_DOT__peg_._1954

poly(ribitol phosphate) wall teichoic acid biosynthesis I (B. subtilis)
1. UDP-N-acetyl-D-mannosamine:N-acetyl-beta-D-glucosaminyldiphosphoundecaprenol beta-1,4-N-acetylmannosaminyltransferase (rxn03852_c), EC 2.4.1.187
   UDP-N-acetyl-D-mannosamine + Undecaprenyl diphospho N-acetyl-glucosamine <-> UDP + N-Acetyl-beta-D-mannosaminyl-1,4-N-acetyl-D- glucosaminyldiphosphoundecaprenol  (cytosol)
   Genes: 47770__SBML_DOT*SBML_DOT__peg_._2165

Steroid biosynthesis
1. rxn07312 (rxn07312_c), EC 2.1.1.41
   S-Adenosyl-L-methionine + Cycloartenol <-> S-Adenosyl-homocysteine + H+ + 24-Methylenecycloartanol  (cytosol)
   Genes: 47770__SBML_DOT*SBML_DOT__peg_._1919
2. S-Adenosyl-L-methionine:zymosterol C-methyltransferase (rxn03063_c), EC 2.1.1.41
   S-Adenosyl-L-methionine + Zymosterol <-> S-Adenosyl-homocysteine + H+ + Fecosterol  (cytosol)
   Genes: 47770__SBML_DOT*SBML_DOT__peg_._1919

fructan biosynthesis
1. sucrose:sucrose 1'-beta-D-fructosyltransferase (rxn00012_c), EC 2.4.1.99
   2 Sucrose <-> D-Glucose + 1F-beta-D-Fructosylsucrose  (cytosol)
   Genes: 47770__SBML_DOT*SBML_DOT__peg_._2167

glycerol degradation I
1. glycerol transport in/out via diffusion reversible (rxn05581_c)
   Glycerol [cytosol] <-> Glycerol [extracellular]
   Genes: 47770__SBML_DOT*SBML_DOT__peg_._1966

citrate lyase activation
1. ATP:3'-dephospho-CoA 5-triphosphoribosyltransferase (rxn09320_c), EC 2.4.2.52, 2.7.8.25
   ATP + Dephospho-CoA <-> Adenine + 2'-(5''-triphosphoribosyl)-3'-dephospho-CoA  (cytosol)
   Genes: 47770__SBML_DOT*SBML_DOT__peg_._452

Clavulanic acid biosynthesis
1. rxn03762 (rxn03762_c), EC 2.5.1.66
   L-Arginine + Glyceraldehyde3-phosphate <-> Phosphate + H+ + L-N2-(2-Carboxyethyl)arginine  (cytosol)
   Genes: 47770__SBML_DOT*SBML_DOT__peg_._1378

Carbon fixation in photosynthetic organisms
1. Sedoheptulose 1,7-bisphosphate D-glyceraldehyde-3-phosphate-lyase (rxn01334_c), EC 4.1.2.-, 4.1.2.13
   Sedoheptulose 1,7-bisphosphate <-> Glycerone-phosphate + D-Erythrose4-phosphate  (cytosol)
   Genes: 47770__SBML_DOT*SBML_DOT__peg_._1095
2. D-fructose-6-phosphate D-erythrose-4-phosphate-lyase (adding phosphate; acetyl-phosphate-forming) (rxn00548_c), EC 4.1.2.22
   Phosphate + D-fructose-6-phosphate -> H2O + Acetylphosphate + D-Erythrose4-phosphate  (cytosol)
   Genes: 47770__SBML_DOT*SBML_DOT__peg_._781 or 47770__SBML_DOT*SBML_DOT__peg_._916

Synthesis and degradation of ketone bodies
1. acetyl-CoA:acetoacetyl-CoA C-acetyltransferase (thioester-hydrolysing, carboxymethyl-forming) (rxn01454_c), EC 2.3.3.10, 4.1.3.5
   H2O + Acetyl-CoA + Acetoacetyl-CoA -> CoA + H+ + HMG-CoA  (cytosol)
   Genes: 47770__SBML_DOT*SBML_DOT__peg_._1076

Ether lipid metabolism
1. rxn07261 (rxn07261_c), EC 2.7.8.1
   CMP + 2 H+ + Plasmenylethanolamine <-> CDPethanolamine + 1-Alkenyl-2-acylglycerol  (cytosol)
   Genes: 47770__SBML_DOT*SBML_DOT__peg_._949
2. CDPethanolamine:1-alkyl-2-acylglycerol ethanolaminephosphotransferase (rxn07100_c), EC 2.7.8.1
   CDPethanolamine + 1-Alkyl-2-acylglycerol <-> CMP + 2 H+ + 1-Alkyl-2-acylglycerophosphoethanolamine  (cytosol)
   Genes: 47770__SBML_DOT*SBML_DOT__peg_._949

succinoglycan biosynthesis
1. UDP galactose:undecaprenyl-phosphate galactose phosphotransferase (rxn01119_c), EC 2.7.8.6
   UDP-galactose + Undecaprenylphosphate <-> UMP + alpha-D-Galactosyl-diphosphoundecaprenol  (cytosol)
   Genes: 47770__SBML_DOT*SBML_DOT__peg_._1816

Polycyclic aromatic hydrocarbon degradation
1. rxn03921 (rxn03921_c), EC 1.2.1.-
   H2O + NAD + 1-Hydroxy-2-naphthaldehyde <-> NADH + 2 H+ + 1-Hydroxy-2-naphthoate  (cytosol)
   Genes: 47770__SBML_DOT*SBML_DOT__peg_._1140
2. 2-formylbenzoate:NAD+ oxidoreductase (rxn03915_c), EC 1.2.1.78
   H2O + NAD + o-Formylbenzoic acid <-> NADH + 2 H+ + Phthalate  (cytosol)
   Genes: 47770__SBML_DOT*SBML_DOT__peg_._1140

Lysine degradation
1. 6-Amino-2-oxohexanoate cyclation (rxn02916_c)
   2-Oxo-6-aminocaproate -> H2O + H+ + delta1-Piperideine-2-carboxylate  (cytosol)

Flavone and flavonol biosynthesis
1. S-Adenosyl-L-methionine:5,7,4'-trihydroxyflavone 4'-O-methyltransferase (rxn02548_c), EC 2.1.1.75
   S-Adenosyl-L-methionine + Apigenin <-> S-Adenosyl-homocysteine + H+ + Acacetin  (cytosol)
   Genes: 47770__SBML_DOT*SBML_DOT__peg_._7

Butanoate metabolism
1. (R)-Acetoin racemase (rxn02115_c), EC 5.1.2.4
   ACTN <-> (S)-Acetoin  (cytosol)
   Genes: 47770__SBML_DOT*SBML_DOT__peg_._2228

rubber biosynthesis
1. Farnesyl diphosphate:Isopentenyl diphosphate farnesyl cistransferase (rxn03843_c), EC 2.5.1.-
   Isopentenyldiphosphate + Farnesyldiphosphate -> PPi + H+ + trans,trans,cis-Geranylgeranyl diphosphate  (cytosol)
   Genes: 47770__SBML_DOT*SBML_DOT__peg_._232

Nitrogen metabolism
1. nitrite:NADP+ oxidoreductase (rxn00572_c), EC 1.7.1.2, 1.7.1.3
   H2O + NADP + Nitrite <-> NADPH + H+ + Nitrate  (cytosol)
   Genes: 47770__SBML_DOT*SBML_DOT__peg_._2088

sophoraflavanone G biosynthesis
1. dimethylallyl-diphosphate:leachianone-G 2''-dimethylallyltransferase (rxn14090_c), EC 2.5.1.71
   DMAPP + Leachianone G <-> PPi + H+ + Sophoraflavanone G  (cytosol)
   Genes: 47770__SBML_DOT*SBML_DOT__peg_._105

heterolactic fermentation
1. rxn11040 (rxn11040_c), EC 1.1.1.343, 1.1.1.44
   NAD + 6-Phospho-D-gluconate <-> NADH + CO2 + D-Ribulose5-phosphate  (cytosol)
   Genes: 47770__SBML_DOT*SBML_DOT__peg_._702

ATP biosynthesis
1. F(1)-ATPase (rxn10042_c), EC 3.6.3.14, 7.1.2.2
   ADP [cytosol] + Phosphate [cytosol] + 4 H+ [extracellular] <-> H2O [cytosol] + ATP [cytosol] + 3 H+ [cytosol]
   Genes: 47770__SBML_DOT*SBML_DOT__peg_._456 and 47770__SBML_DOT*SBML_DOT__peg_._457 and 47770__SBML_DOT*SBML_DOT__peg_._458 and 47770__SBML_DOT*SBML_DOT__peg_._459 and 47770__SBML_DOT*SBML_DOT__peg_._460

D-Alanine metabolism
1. alanine racemase (rxn00283_c), EC 5.1.1.1
   L-Alanine <-> D-Alanine  (cytosol)
   Genes: 47770__SBML_DOT*SBML_DOT__peg_._1347 or 47770__SBML_DOT*SBML_DOT__peg_._1675
2. D-AlanineD-Alanine ligase (ADP-forming) (rxn00851_c), EC 6.3.2.4
   ATP + 2 D-Alanine -> ADP + Phosphate + H+ + Ala-Ala  (cytosol)

Lipopolysaccharide biosynthesis
1. CTP:3-deoxy-D-manno-octulosonate cytidylyltransferase (rxn02405_c), EC 2.7.7.38
   CTP + KDO -> PPi + H+ + CMP-KDO  (cytosol)
   Genes: 47770__SBML_DOT*SBML_DOT__peg_._231

superpathway of methylglyoxal degradation
1. D-lactate dehydrogenase (rxn08783_c), EC 1.1.-.-, 1.1.2.4, 1.1.5.-
   D-Lactate + Ubiquinone-8 -> Pyruvate + Ubiquinol-8  (cytosol)
   Genes: 47770__SBML_DOT*SBML_DOT__peg_._2042

aerobic respiration I (cytochrome c)
1. dihydronicotinamide adenine dinucleotide-coenzyme Q reductase (rxn08975_c), EC 1.6.5.2, 1.6.5.3, 1.6.5.9
   NADH + H+ + Ubiquinone-8 -> NAD + Ubiquinol-8  (cytosol)
   Genes: 47770__SBML_DOT*SBML_DOT__peg_._557

dibenzothiophene desulfurization
1. 2'-hydroxybiphenyl-2-sulfinate sulfohydrolase (rxn05060_c), EC 3.13.1.3
   H2O + 2'-Hydroxybiphenyl-2-sulfinate <-> Sulfite + 2-Biphenylol  (cytosol)
   Genes: 47770__SBML_DOT*SBML_DOT__peg_._1187 or 47770__SBML_DOT*SBML_DOT__peg_._180

lactose degradation II
1. 3-Ketolactose galactohydrolase (rxn03273_c), EC 3.2.1.23
   H2O + 3-Ketolactose <-> beta-D-Glucose + 3-Keto-beta-D-galactose  (cytosol)
   Genes: 47770__SBML_DOT*SBML_DOT__peg_._71

Carotenoid biosynthesis
1. violaxanthin-neoxanthin isomerase (epoxide-opening) (rxn04757_c), EC 5.3.99.9
   Violaxanthin <-> Neoxanthin  (cytosol)
   Genes: 47770__SBML_DOT*SBML_DOT__peg_._1427 or 47770__SBML_DOT*SBML_DOT__peg_._901
2. violaxanthin-neoxanthin isomerase (epoxide-opening) (rxn04760_c), EC 5.3.99.9
   9'-cis-Neoxanthin <-> 9-cis-Violaxanthin  (cytosol)
   Genes: 47770__SBML_DOT*SBML_DOT__peg_._1427 or 47770__SBML_DOT*SBML_DOT__peg_._901

Cyanoamino acid metabolism
1. (Z)-phenylacetaldehyde-oxime hydro-lyase (rxn07454_c), EC 4.99.1.7
   (Z)-Phenylacetaldehyde oxime <-> H2O + Benzyl cyanide  (cytosol)
   Genes: 47770__SBML_DOT*SBML_DOT__peg_._1347

Metabolism of xenobiotics by cytochrome P450
1. Trichloroethanol:NAD+ oxidoreductase (rxn04908_c), EC 1.1.1.1
   NADH + H+ + Chloral hydrate <-> H2O + NAD + Trichloroethanol  (cytosol)
   Genes: 47770__SBML_DOT*SBML_DOT__peg_._1057 or 47770__SBML_DOT*SBML_DOT__peg_._33 or 47770__SBML_DOT*SBML_DOT__peg_._34

Glycerolipid metabolism
1. ATP:glycerol 3-phosphotransferase (rxn00615_c), EC 2.7.1.30
   ATP + Glycerol <-> ADP + H+ + Glycerol-3-phosphate  (cytosol)
   Genes: 47770__SBML_DOT*SBML_DOT__peg_._1181 or 47770__SBML_DOT*SBML_DOT__peg_._1182
2. Glycerol:NAD+ oxidoreductase (rxn00763_c), EC 1.1.1.-, 1.1.1.1, 1.1.1.21
   NAD + Glycerol <-> NADH + H+ + D-Glyceraldehyde  (cytosol)
   Genes: 47770__SBML_DOT*SBML_DOT__peg_._1057 or 47770__SBML_DOT*SBML_DOT__peg_._33 or 47770__SBML_DOT*SBML_DOT__peg_._34

Glycosphingolipid biosynthesis - ganglio series
1. CMP-N-acetylneuraminate:alpha-N-acetylneuraminyl-2,3-beta-D-galactoside alpha-2,8-N-acetylneuraminyltransferase (rxn06735_c), EC 2.4.99.8
   CMP-N-acetylneuraminate + GM3 <-> CMP + H+ + GD3  (cytosol)
   Genes: 47770__SBML_DOT*SBML_DOT__peg_._2216
2. D-Galactosyl-N-acetyl-D-galactosaminyl-(N-acetylneuraminyl)-D- galactosyl-D-glucosylceramide galactohydrolase (rxn11612_c), EC 3.2.1.23
   H2O + GM1 <-> Galactose + GM2  (cytosol)
   Genes: 47770__SBML_DOT*SBML_DOT__peg_._71

L-methionine salvage from L-homocysteine
1. S-methylmethionine homocysteine transmethylase (rxn08703_c), EC 2.1.1.10
   Homocysteine + S-Methyl-L-methionine <-> 2 L-Methionine + H+  (cytosol)
   Genes: 47770__SBML_DOT*SBML_DOT__peg_._793

vicianin bioactivation
1. rxn02604 (rxn02604_c), EC 3.2.1.119
   Mandelonitrile + Vicianose <-> H2O + (R)-Vicianin  (cytosol)
   Genes: 47770__SBML_DOT*SBML_DOT__peg_._319

L-lysine biosynthesis V
1. rxn04658 (rxn04658_c), EC 1.2.1.-
   NADPH + H+ + N2-Acetyl-L-aminoadipyl-delta-phosphate -> NADP + Phosphate + N2-Acetyl-L-aminoadipate semialdehyde  (cytosol)
   Genes: 47770__SBML_DOT*SBML_DOT__peg_._1140

Drug metabolism - other enzymes
1. 5'-deoxy-5-fluorocytidine aminohydrolase (rxn11749_c), EC 3.5.4.5
   H2O + H+ + 5'-Deoxy-5-fluorocytidine <-> NH3 + Doxifluridine  (cytosol)
   Genes: 47770__SBML_DOT*SBML_DOT__peg_._2213

C5-Branched dibasic acid metabolism
1. methyloxaloacetate carboxy-lyase (2-oxobutanoate-forming) (rxn00736_c), EC 4.1.1.3
   CO2 + 2-Oxobutyrate <-> H+ + Methyloxaloacetate  (cytosol)
   Genes: 47770__SBML_DOT*SBML_DOT__peg_._1015

sedoheptulose bisphosphate bypass
1. ATP:Sedoheptulose 7-phosphate 1-phosphotransferase (rxn01343_c), EC 2.7.1.11
   ATP + Sedoheptulose7-phosphate <-> ADP + H+ + Sedoheptulose 1,7-bisphosphate  (cytosol)
   Genes: 47770__SBML_DOT*SBML_DOT__peg_._510 or (47770__SBML_DOT*SBML_DOT__peg_._645 or 47770__SBML_DOT*SBML_DOT__peg_._646)

pentose phosphate pathway (oxidative branch) I
1. D-glucose-6-phosphate:NADP+ 1-oxidoreductase (rxn00604_c), EC 1.1.1.363, 1.1.1.49
   NADP + D-glucose-6-phosphate <-> NADPH + H+ + 6-phospho-D-glucono-1-5-lactone  (cytosol)
   Genes: 47770__SBML_DOT*SBML_DOT__peg_._271

Folate biosynthesis
1. 7,8-dihydropteroate:L-glutamate ligase (ADP-forming) (rxn01603_c), EC 6.3.2.12, 6.3.2.17
   ATP + L-Glutamate + Dihydropteroate -> ADP + Phosphate + H+ + Dihydrofolate  (cytosol)
   Genes: 47770__SBML_DOT*SBML_DOT__peg_._961 and 47770__SBML_DOT*SBML_DOT__peg_._961
2. Tetrahydrofolate:L-glutamate gamma-ligase (ADP-forming) (rxn00689_c), EC 6.3.2.17
   ATP + L-Glutamate + Tetrahydrofolate -> ADP + Phosphate + H+ + THF-L-glutamate  (cytosol)
   Genes: 47770__SBML_DOT*SBML_DOT__peg_._961 and 47770__SBML_DOT*SBML_DOT__peg_._961

superpathway of pentose and pentitol degradation
1. D-Arabinonate hydro-lyase (rxn02172_c), EC 4.2.1.5
   D-Arabinonate <-> H2O + 2-Dehydro-3-deoxy-D-xylonate  (cytosol)
   Genes: 47770__SBML_DOT*SBML_DOT__peg_._1705 or 47770__SBML_DOT*SBML_DOT__peg_._976

superpathway of chorismate metabolism
1. 1,4-dihydroxy-2-naphthoate octaprenyltransferase (rxn08333_c), EC 2.5.1.74
   1-4-Dihydroxy-2-naphthoate + Farnesylfarnesylgeraniol -> CO2 + PPi + 2-Demethylmenaquinol 8  (cytosol)
2. S-adenosylmethione:2-demthylmenaquinole methyltransferase (menaquinone 8) (rxn08130_c), EC 2.1.1.163
   S-Adenosyl-L-methionine + 2-Demethylmenaquinol 8 -> S-Adenosyl-homocysteine + H+ + Menaquinol 8  (cytosol)

enterobacterial common antigen biosynthesis
1. UDP-N-acetyl-D-glucosamine:undecaprenyl-phosphate N-acetyl-D-glucosamine phosphotransferase (rxn08040_c), EC 2.7.8.33
   UDP-N-acetylglucosamine + Undecaprenylphosphate -> UMP + Undecaprenyl diphospho N-acetyl-glucosamine  (cytosol)

Fatty acid biosynthesis
1. fatty-acyl-ACP hydrolase (rxn09456_c), EC 3.1.2.14
   ocdca + ACP -> H2O + Octadecanoyl-ACP  (cytosol)
2. FabH (rxn08766_c), EC 2.3.1.180
   CoA + CO2 + Acetoacetyl-ACP -> Acetyl-CoA + Malonyl-acyl-carrierprotein-  (cytosol)

Benzoate degradation
1. 4-hydroxybenzoate,NADH:oxygen oxidoreductase (1-hydroxylating, decarboxylating) (rxn00961_c), EC 1.14.13.64
   H2O + NAD + CO2 + Quinol -> NADH + O2 + 2 H+ + 4-Hydroxybenzoate  (cytosol)

L-leucine degradation I
1. 4-methyl-2-oxopentanoate:NAD+ oxidoreductase (CoA-mehtylpropanoylating) (rxn01207_c), EC 1.2.1.25
   NAD + CoA + 4MOP -> NADH + CO2 + Isovaleryl-CoA  (cytosol)

L-isoleucine degradation I
1. (S)-3-methyl-2-oxopentanoate:NAD+ 2-oxidoreductase (CoA-methylbutanoylating) (rxn02269_c), EC 1.2.1.-, 1.2.1.25
   NAD + CoA + 3MOP -> NADH + CO2 + 2-Methylbutyryl-CoA  (cytosol)